# Cardiolipin Biosynthesis CL(18:2(9Z,12Z)/18:3(6Z,9Z,12Z)/20:4(8Z,11Z,14Z,17Z)/20:4(8Z,11Z,14Z,17Z)) (SMP0085330, PW086348)

Organism: Caenorhabditis elegans
Category: Metabolic

## Reactions
1. NADH + Dihydroxyacetone phosphate + Hydrogen Ion => NAD + Glycerol 3-phosphate; catalyst: Glycerol-3-phosphate dehydrogenase [NAD(+)], cytoplasmic (gpdh-2)
2. Linoleoyl-CoA + Glycerol 3-phosphate => Coenzyme A + LPA(18:2(9Z,12Z)/0:0); catalyst: Probable glycerol-3-phosphate acyltransferase, mitochondrial (acl-6)
3. LPA(18:2(9Z,12Z)/0:0) + gamma-Linolenoyl-CoA => Coenzyme A + PA(18:2(9Z,12Z)/18:3(6Z,9Z,12Z)); catalyst: Putative 1-acyl-sn-glycerol-3-phosphate acyltransferase acl-1 (acl-1)
4. Transport: PA(18:2(9Z,12Z)/18:3(6Z,9Z,12Z)) [Mitochondrial Outer Membrane] => PA(18:2(9Z,12Z)/18:3(6Z,9Z,12Z)) [Mitochondrial Inner Membrane]
5. PA(18:2(9Z,12Z)/18:3(6Z,9Z,12Z)) + Cytidine triphosphate => CDP-DG(18:2(9Z,12Z)/18:3(6Z,9Z,12Z)) + Pyrophosphate; catalyst: Phosphatidate cytidylyltransferase (cdgs-1); EC 2.7.7.41
6. CDP-DG(18:2(9Z,12Z)/18:3(6Z,9Z,12Z)) + Glycerol 3-phosphate => Cytidine monophosphate + PGP(18:2(9Z,12Z)/18:3(6Z,9Z,12Z)); catalyst: CDP-diacylglycerol--glycerol-3-phosphate 3-phosphatidyltransferase (pgs-1); EC 2.7.8.5
7. Water + PGP(18:2(9Z,12Z)/18:3(6Z,9Z,12Z)) => Phosphate + PG(18:2(9Z,12Z)/18:3(6Z,9Z,12Z)); catalyst: Uncharacterized protein (F13D11.3)
8. CDP-DG(20:4(8Z,11Z,14Z,17Z)/20:4(8Z,11Z,14Z,17Z)) + PG(18:2(9Z,12Z)/18:3(6Z,9Z,12Z)) => CL(18:2(9Z,12Z)/18:3(6Z,9Z,12Z)/20:4(8Z,11Z,14Z,17Z)/20:4(8Z,11Z,14Z,17Z)) + Cytidine monophosphate; catalyst: Probable cardiolipin synthase (CMP-forming) (crls-1)

## Linked pathways
Glycolysis via Dihydroxyacetone phosphate

## Proteins
Probable glycerol-3-phosphate dehydrogenase 2 (gpdh-2, P34517); Probable cardiolipin synthase (CMP-forming) (crls-1, O01916); Uncharacterized protein (F13D11.3, Q19388); CDP-diacylglycerol--glycerol-3-phosphate 3-phosphatidyltransferase (pgs-1, Q9BL79); Phosphatidate cytidylyltransferase (cdgs-1, P53439); Putative 1-acyl-sn-glycerol-3-phosphate acyltransferase acl-1 (acl-1, Q93841); Probable glycerol-3-phosphate acyltransferase, mitochondrial (acl-6, Q22949)

## Metabolites
CDP-DG(18:2(9Z,12Z)/18:3(6Z,9Z,12Z)); CDP-DG(20:4(8Z,11Z,14Z,17Z)/20:4(8Z,11Z,14Z,17Z)); CL(18:2(9Z,12Z)/18:3(6Z,9Z,12Z)/20:4(8Z,11Z,14Z,17Z)/20:4(8Z,11Z,14Z,17Z)); Coenzyme A; Cytidine monophosphate; Cytidine triphosphate; Dihydroxyacetone phosphate; Glycerol 3-phosphate; Hydrogen Ion; LPA(18:2(9Z,12Z)/0:0); Linoleoyl-CoA; NAD; NADH; PA(18:2(9Z,12Z)/18:3(6Z,9Z,12Z)); PG(18:2(9Z,12Z)/18:3(6Z,9Z,12Z)); PGP(18:2(9Z,12Z)/18:3(6Z,9Z,12Z)); Phosphate; Pyrophosphate; Water; gamma-Linolenoyl-CoA

## Summary
Cardiolipin (CL) is an important component of the inner mitochondrial membrane where it constitutes about 20% of the total lipid composition. It is essential for the optimal function of numerous enzymes that are involved in mitochondrial energy metabolism (Wikipedia). Cardiolipin biosynthesis occurs mainly in the mitochondria, but there also exists an alternative synthesis route for CDP-diacylglycerol that takes place in the endoplasmic reticulum. This second route may supplement this pathway. All membrane-localized enzymes are coloured dark green in the image. First, dihydroxyacetone phosphate (or glycerone phosphate) from glycolysis is used by the cytosolic enzyme glycerol-3-phosphate dehydrogenase [NAD(+)] to synthesize sn-glycerol 3-phosphate. Second, the mitochondrial outer membrane enzyme glycerol-3-phosphate acyltransferase esterifies an acyl-group to the sn-1 position of sn-glycerol 3-phosphate to form 1-acyl-sn-glycerol 3-phosphate (lysophosphatidic acid or LPA). Third, the enzyme 1-acyl-sn-glycerol-3-phosphate acyltransferase converts LPA into phosphatidic acid (PA or 1,2-diacyl-sn-glycerol 3-phosphate) by esterifying an acyl-group to the sn-2 position of the glycerol backbone. PA is then transferred to the inner mitochondrial membrane to continue cardiolipin synthesis. Fourth, magnesium-dependent phosphatidate cytidylyltransferase catalyzes the conversion of PA into CDP-diacylglycerol. Fifth, CDP-diacylglycerol--glycerol-3-phosphate 3-phosphatidyltransferase synthesizes phosphatidylglycerophosphate (PGP). Sixth, phosphatidylglycerophosphatase and protein-tyrosine phosphatase dephosphorylates PGP to form phosphatidylglycerol (PG). Last, cardiolipin synthase catalyzes the synthesis of cardiolipin by transferring a phosphatidyl group from a second CDP-diacylglycerol to PG.

## References
PMID 22409430, PMID 28978773, PMID 26121959